Pyruvate metabolism in an organism that the file does not name
Subsystem of Clostridium_ramosum (ChildrenGutMicrobialGEMs), a genome-scale metabolic model of an organism that the file does not name. It holds 6 reactions.

reaction | equation | compartment | EC | gene rule | PMID
rxn01834: S Lactoylglutathione methylglyoxal lyase isomerizing | (R)-S-Lactoylglutathione ⇌ GSH + 2-Oxopropanal | cytosol | 4.4.1.5 | - | -
rxn00157: Acetyl-CoA:formate C-acetyltransferase | Acetyl-CoA + Formate ⇌ CoA + Pyruvate | cytosol | 2.3.1.54 | - | -
rxn00146: Lactate ferricytochrome c 2 oxidoreductase | 2 Cytochrome c3+ + D-Lactate ⇌ 2 H+ + Pyruvate + 2 Cytochrome c2+ | cytosol | 1.1.2.4 | - | -
rxn00145: (S)-Lactate:ferricytochrome-c 2-oxidoreductase | L-Lactate + 2 Cytochrome c3+ ⇌ 2 H+ + Pyruvate + 2 Cytochrome c2+ | cytosol | 1.1.2.3 | - | -
rxn00500: Lactate NAD oxidoreductase | NAD + D-Lactate ⇌ H+ + NADH + Pyruvate | cytosol | 1.1.1.28 | - | -
rxn00151: ATP:pyruvate,orthophosphate phosphotransferase | H+ + ATP + Phosphate + Pyruvate ⇌ PPi + Phosphoenolpyruvate + AMP | cytosol | 2.7.9.1 | - | -